One subsystem of 498718.3 (emmamglass/ProbioticsAndWomensHealth), a genome-scale metabolic model of Slackia equolifaciens: 6 reactions and 30 genes.
The model file names no subsystems; reactions are grouped by the subsystem or pathway that their identifiers have in BiGG, VMH, KEGG or MetaCyc, so a group may be only a fragment of its pathway.
Gene identifiers with a prefix, such as pam:PANA_1376, appear to be sequence matches in KEGG and can belong to other species.

reaction | equation | compartment | EC | gene rule | PMID
alkanesulfonate, reduced-FMN:oxygen oxidoreductase | Alkanesulfonate + FMNH2 + O2 <-> FMN + RCHO + H2O + Sulfite | cytosol | 1.14.14.5 | pam:PANA_1376 or erh:ERH_1516 | -
Sulfite:ferricytochrome-c oxidoreductase | Sulfite + H2O + 2 Cytochrome c3+ <-> Sulfate + 3 H+ + 2 Cytochrome c2+ | cytosol | 1.8.2.1 | amim:MIM_c12620 or cuu:BKK79_21915 or ccup:BKK81_25375 | -
Sulfite oxidase | H2O + O2 + Sulfite -> H2O2 + Sulfate + H+ | cytosol | 1.8.3.1 | parr:EOJ32_01710 | -
dimethyl sulfide:menaquinone oxidoreductase | Methyl sulfide + mql7 + H2O <-> DMSO + Menaquinol | cytosol | 1.8.5.3 | vfm:VFMJ11_A0104 or cpat:CLPA_c34140 or mvg:X874_6920 or hab:SG26_16945 or hall:LC1Hm_4059 or ele:Elen_0423 or eyy:EGYY_23470 or hhi:HAH_1809 or aeq:AEQU_0598 or eyy:EGYY_10100 or ele:Elen_0466 or ccu:Ccur_00500 or aeq:AEQU_0197 or lpil:LIP_0374 or sth:STH2331 or hme:HFX_2209 or cur:cu0826 or ahe:Arch_1255 or eyy:EGYY_10110 or cfq:C2U38_08560 or mmk:MU9_399 or dvm:DvMF_1610 | -
3'-Phospho-5'-Adenylyl Sulfate 3'-Phosphohydrolase | H2O + 3-phosphoadenylylsulfate -> Phosphate + APS | cytosol | 3.1.3.7 | mrb:Mrub_0480 or shi:Shel_09380 | -
L-Homocysteine Hydrogen-Sulfide-Lyase (Deaminating; 2-Oxobutanoate-Forming) | H2O + Homocysteine -> NH3 + H+ + 2-Oxobutyrate + H2S | cytosol | 4.4.1.2 | - | -

Genes: amim:MIM_c12620, cuu:BKK79_21915, ccup:BKK81_25375, parr:EOJ32_01710, pam:PANA_1376, erh:ERH_1516, vfm:VFMJ11_A0104, cpat:CLPA_c34140, mvg:X874_6920, hab:SG26_16945, hall:LC1Hm_4059, ele:Elen_0423, eyy:EGYY_23470, hhi:HAH_1809, aeq:AEQU_0598, eyy:EGYY_10100, ele:Elen_0466, ccu:Ccur_00500, aeq:AEQU_0197, lpil:LIP_0374, sth:STH2331, hme:HFX_2209, cur:cu0826, ahe:Arch_1255, eyy:EGYY_10110, cfq:C2U38_08560, mmk:MU9_399, dvm:DvMF_1610, mrb:Mrub_0480, shi:Shel_09380

Subsystem: Sulfur metabolism